Galactose metabolism in an organism or community that the file does not name
Subsystem of NP_bin_2_pep (JianfengLiu1/Biohydrogen_GEMs_iMeta), a genome-scale metabolic model of an organism or community that the file does not name. It holds 4 reactions and 2 genes.
The model file names no subsystems; reactions are grouped by the subsystem or pathway that their identifiers have in BiGG, VMH, KEGG or MetaCyc, so a group may be only a fragment of its pathway.

- D-Galactose 6-phosphate ⇌ D-Tagatose 6-phosphate in the cytosol. Galactose-6-phosphate isomerase, no gene assigned.
- CTP + D-Tagatose 6-phosphate → CDP + H+ + D-Tagatose 1,6-biphosphate in the cytosol. CT6PT, encoded by NP_bin_2_GM000777.
- D-Tagatose 6-phosphate + UTP → H+ + D-Tagatose 1,6-biphosphate + UDP in the cytosol. UT6PT, encoded by NP_bin_2_GM000777.
- Beta D-Galactose → D-Galactose in the cytosol. Aldose 1-epimerase (galactose) (EC 5.1.3.3), encoded by NP_bin_2_GM000526.